Tepidimicrobiaceae_MAG_02_testmultiplegenomes (TheMEMOLab/SalmonMicrobialGenomeAtlas_SMGA): Cysteine and methionine metabolism
Organism: an organism or community that the file does not name
10 reactions and 18 genes.
The model file names no subsystems; reactions are grouped by the subsystem or pathway that their identifiers have in BiGG, VMH, KEGG or MetaCyc, so a group may be only a fragment of its pathway.

reaction | equation | compartment | EC | gene rule | PMID
R_rxn00141: S Adenosyl L homocysteine hydrolase | H2O + S-Adenosyl-L-homocysteine → Adenosine + L-Homocysteine | cytosol | 3.3.1.1 | unknown gene | -
R_rxn00693: 5 Methyltetrahydrofolate L homocysteine S methyltransferase | L-Homocysteine + 5-Methyltetrahydrofolate ⇌ L-Methionine + 5,6,7,8-Tetrahydrofolate | cytosol | 2.1.1.13 | (Tepidimicrobiaceae_MAG_02__testmultiplegenomes.RAST.CDS.205 or Tepidimicrobiaceae_MAG_02__testmultiplegenomes.RAST.CDS.1200) or Tepidimicrobiaceae_MAG_02__testmultiplegenomes.RAST.CDS.1199 | -
R_rxn00126: ATP L methionine S adenosyltransferase | ATP + H2O + L-Methionine → H+ + Phosphate + Diphosphate + S-Adenosyl-L-methionine | cytosol | 2.5.1.6 | Tepidimicrobiaceae_MAG_02__testmultiplegenomes.RAST.CDS.2186 | -
R_rxn00127: S adenosyl L methionine carboxy lyase 5 deoxy 5 adenosyl3 aminopropylmethylsulfonium forming | H+ + S-Adenosyl-L-methionine → CO2 + S-Adenosylmethioninamine | cytosol | 4.1.1.50 | Tepidimicrobiaceae_MAG_02__testmultiplegenomes.RAST.CDS.172 or Tepidimicrobiaceae_MAG_02__testmultiplegenomes.RAST.CDS.655 | -
R_rxn01406: S adenosylmethioninamine putrescine 3 aminopropyltransferase | S-Adenosylmethioninamine + Putrescine → H+ + Spermidine + 5-Methylthioadenosine | cytosol | 2.5.1.16 | Tepidimicrobiaceae_MAG_02__testmultiplegenomes.RAST.CDS.654 or Tepidimicrobiaceae_MAG_02__testmultiplegenomes.RAST.CDS.1227 or Tepidimicrobiaceae_MAG_02__testmultiplegenomes.RAST.CDS.1364 | -
R_rxn05108: R07396 | L-Glutamate + 2-keto-4-methylthiobutyrate ⇌ 2-Oxoglutarate + L-Methionine | cytosol | 2.6.1.5, 2.6.1.57 | Tepidimicrobiaceae_MAG_02__testmultiplegenomes.RAST.CDS.1858 | -
R_rxn00647: L Cysteine 2 oxoglutarate aminotransferase | 2-Oxoglutarate + L-Cysteine ⇌ L-Glutamate + Mercaptopyruvate | cytosol | 2.6.1.1, 2.6.1.3 | Tepidimicrobiaceae_MAG_02__testmultiplegenomes.RAST.CDS.2089 or Tepidimicrobiaceae_MAG_02__testmultiplegenomes.RAST.CDS.2739 or Tepidimicrobiaceae_MAG_02__testmultiplegenomes.RAST.CDS.39 | -
R_rxn06077: L methionine oxidized thioredoxin S oxidoreductase | H2O + L-Methionine + Oxidized thioredoxin ⇌ Reduced thioredoxin + L-Methionine Sulfoxide | cytosol | 1.8.4.13, 1.8.4.14 | (Tepidimicrobiaceae_MAG_02__testmultiplegenomes.RAST.CDS.352 or Tepidimicrobiaceae_MAG_02__testmultiplegenomes.RAST.CDS.2615) or Tepidimicrobiaceae_MAG_02__testmultiplegenomes.RAST.CDS.1622 | -
R_rxn00423: acetyl CoA L serine O acetyltransferase | Acetyl-CoA + L-Serine → CoA + O-Acetyl-L-serine | cytosol | 2.3.1.30 | Tepidimicrobiaceae_MAG_02__testmultiplegenomes.RAST.CDS.2021 | -
R_rxn00649: O3 acetyl L serine hydrogen sulfide 2 amino 2 carboxyethyltransferase | O-Acetyl-L-serine + Hydrogen sulfide → Acetate + L-Cysteine | cytosol | 2.5.1.47, 2.5.1.65 | Tepidimicrobiaceae_MAG_02__testmultiplegenomes.RAST.CDS.2022 | -

Genes: Tepidimicrobiaceae_MAG_02__testmultiplegenomes.RAST.CDS.2186, Tepidimicrobiaceae_MAG_02__testmultiplegenomes.RAST.CDS.172, Tepidimicrobiaceae_MAG_02__testmultiplegenomes.RAST.CDS.655, Tepidimicrobiaceae_MAG_02__testmultiplegenomes.RAST.CDS.2021, Tepidimicrobiaceae_MAG_02__testmultiplegenomes.RAST.CDS.2089, Tepidimicrobiaceae_MAG_02__testmultiplegenomes.RAST.CDS.2739, Tepidimicrobiaceae_MAG_02__testmultiplegenomes.RAST.CDS.39, Tepidimicrobiaceae_MAG_02__testmultiplegenomes.RAST.CDS.2022, Tepidimicrobiaceae_MAG_02__testmultiplegenomes.RAST.CDS.205, Tepidimicrobiaceae_MAG_02__testmultiplegenomes.RAST.CDS.1200, Tepidimicrobiaceae_MAG_02__testmultiplegenomes.RAST.CDS.1199, Tepidimicrobiaceae_MAG_02__testmultiplegenomes.RAST.CDS.654, Tepidimicrobiaceae_MAG_02__testmultiplegenomes.RAST.CDS.1227, Tepidimicrobiaceae_MAG_02__testmultiplegenomes.RAST.CDS.1364, Tepidimicrobiaceae_MAG_02__testmultiplegenomes.RAST.CDS.1858, Tepidimicrobiaceae_MAG_02__testmultiplegenomes.RAST.CDS.352, Tepidimicrobiaceae_MAG_02__testmultiplegenomes.RAST.CDS.2615, Tepidimicrobiaceae_MAG_02__testmultiplegenomes.RAST.CDS.1622